Porphyrin metabolism - Francisella tularensis subsp. novicida F6168
KEGG pathway ftd00860
Organism: Francisella tularensis subsp. novicida F6168 (Prokaryotes > Bacteria > other Gammaproteobacteria > Francisella)
Projected from a reference pathway through KEGG orthologs, so not all of it need apply to this organism.
Class: Metabolism > Metabolism of cofactors and vitamins

Heme biosynthesis, plants and bacteria, glutamate => heme (module M00121, partly present)
(1) L-Glutamate => L-Glutamyl-tRNA(Glu). tRNA(Glu) + L-Glutamate + ATP <=> L-Glutamyl-tRNA(Glu) + Diphosphate + AMP (R05578, EC 6.1.1.17). Catalysed by glutamyl-tRNA synthetase: gltX (AS84_489).
(2) L-Glutamyl-tRNA(Glu) => (S)-4-Amino-5-oxopentanoate. L-Glutamyl-tRNA(Glu) + NADPH + H+ <=> (S)-4-Amino-5-oxopentanoate + tRNA(Glu) + NADP+ (R04109, EC 1.2.1.70). Catalysed by glutamyl-tRNA reductase: hemA (AS84_952).
(3) (S)-4-Amino-5-oxopentanoate => 5-Aminolevulinate. 5-Aminolevulinate <=> (S)-4-Amino-5-oxopentanoate (R02272, EC 5.4.3.8). Catalysed by glutamate-1-semialdehyde 2,1-aminomutase: hemL (AS84_1735).
(4) 5-Aminolevulinate => Porphobilinogen. 2 5-Aminolevulinate <=> Porphobilinogen + 2 H2O (R00036, EC 4.2.1.24). Catalysed by porphobilinogen synthase: AS84_125.
(5) Porphobilinogen => Hydroxymethylbilane. 4 Porphobilinogen + H2O <=> Hydroxymethylbilane + 4 Ammonia (R00084, EC 2.5.1.61). Catalysed by hydroxymethylbilane synthase: hemC (AS84_579).
(6) Hydroxymethylbilane => Uroporphyrinogen III. Hydroxymethylbilane <=> Uroporphyrinogen III + H2O (R03165, EC 4.2.1.75). Catalysed by uroporphyrinogen-III synthase: AS84_1137.
(7) Uroporphyrinogen III => Coproporphyrinogen III. Uroporphyrinogen III <=> Coproporphyrinogen III + 4 CO2 (R03197, EC 4.1.1.37). Catalysed by uroporphyrinogen decarboxylase: hemE (AS84_826).
(8) Coproporphyrinogen III => Protoporphyrinogen IX. Coproporphyrinogen III + Oxygen <=> Protoporphyrinogen IX + 2 CO2 + 2 H2O (R03220, EC 1.3.3.3). Catalysed by coproporphyrinogen III oxidase: hemF (AS84_1576).
(9) Protoporphyrinogen IX => Protoporphyrin. Reaction R03222 or R09489 or R12605. No gene is listed for this step.
(10) Protoporphyrin => Heme. Protoporphyrin + Fe2+ <=> Heme + 2 H+ (R00310, EC 4.98.1.1). Catalysed by protoporphyrin/coproporphyrin ferrochelatase: hemH (AS84_1399).

Further reactions
  Coproporphyrin III => Fe-coproporphyrin III. Fe-coproporphyrin III + 2 H+ <=> Coproporphyrin III + Fe2+ (R11329, EC 4.99.1.9). Catalysed by protoporphyrin/coproporphyrin ferrochelatase: hemH.
  Fe-coproporphyrin III => Heme. Fe-coproporphyrin III + 2 S-Adenosyl-L-methionine <=> Heme + 2 CO2 + 2 5'-Deoxyadenosine + 2 L-Methionine (R12002, EC 1.3.98.6). Catalysed by AdoMet-dependent heme synthase: AS84_1779.
  Uroporphyrinogen I => Coproporphyrinogen I. Uroporphyrinogen I <=> Coproporphyrinogen I + 4 CO2 (R04972, EC 4.1.1.37). Catalysed by uroporphyrinogen decarboxylase: hemE.
  Fe2+ => Fe3+. Oxygen + 4 Fe2+ + 4 H+ <=> 4 Fe3+ + 2 H2O (R00078, EC 1.16.3.1). Catalysed by bacterioferritin: AS84_1101.
  Heme => Heme O. Heme + H2O + trans,trans-Farnesyl diphosphate <=> Heme O + Diphosphate (R07411, EC 2.5.1.141). Catalysed by heme o synthase: cyoE (AS84_511).
